BU (cumbof/muODE): 3-hydroxypropanoate cycle
Organism: an organism or community that the file does not name
9 reactions and 10 genes.

- H+ + H2CO3 <-> CO2 + H2O in the cytosol. carbonate hydro-lyase (carbon-dioxide-forming) (EC 4.2.1.1), encoded by CP102263_1_1551 and (CP102263_1_1552 or CP102263_1_1553 or CP102263_1_1557) and CP102263_1_1558.
- L-methylmalonyl-CoA <-> Succinyl-CoA in the cytosol. (R)-Methylmalonyl-CoA CoA-carbonylmutase (EC 5.4.99.2), encoded by CP102263_1_3758.
- ATP + H2CO3 + Propionyl-CoA -> H+ + ADP + Phosphate + D-methylmalonyl-CoA in the cytosol. Propanoyl-CoA:carbon-dioxide ligase (ADP-forming) (EC 6.4.1.3), encoded by CP102263_1_2148 or CP102263_1_2678.
- L-methylmalonyl-CoA <-> D-methylmalonyl-CoA in the cytosol. Methylmalonyl-CoA epimerase (EC 5.1.99.1), no gene assigned.
- Acetyl-CoA + carboxybiotin -> Malonyl-CoA + BIOT in the cytosol. Acetyl-CoA carbon-dioxide ligase (EC 2.1.3.15), encoded by CP102263_1_2676.
- 4 H+ + ATP + H2CO3 + Butyryl-CoA -> ADP + Phosphate + Ethylmalonyl-CoA in the cytosol. butanoyl-CoA:carbon-dioxide ligase (ADP-forming) (EC 6.4.1.3), encoded by CP102263_1_2148 or CP102263_1_2678.
- H+ + NADPH + 3-Oxopropanoate -> NADP + Hydracrylic acid in the cytosol. 3-hydroxypropionate:NADP+ oxidoreductase (EC 1.1.1.298), encoded by CP102263_1_2380.
- ATP + H2CO3 + Holo-[carboxylase] -> H+ + ADP + Phosphate + Carboxybiotin-carboxyl-carrier protein in the cytosol. biotin-carboxyl-carrier-protein:carbon-dioxide ligase (ADP-forming) (EC 6.3.4.14), encoded by CP102263_1_2676.
- Acetyl-CoA + Carboxybiotin-carboxyl-carrier protein -> Malonyl-CoA + Holo-[carboxylase] in the cytosol. Acetyl-CoA:carbon-dioxide ligase (ADP-forming) (EC 2.1.3.15), encoded by CP102263_1_2676.